Path2Models BMID000000142209: Nitrogen metabolism
Organism: Shimwellia blattae (strain ATCC 29907 / DSM 4481 / JCM 1650 / NBRC 105725 / CDC 9005-74)
24 reactions and 24 genes.
The model assigns no subsystems; reactions are grouped by the KEGG pathway of their KEGG reaction, so a group may be only a fragment of its pathway. Arrows are two-way because the pipeline did not curate directions.

1. L-Glutamate:ammonia ligase (ADP-forming) (MNXR32767_i), EC 6.3.1.2
   H(+) + L-glutamine zwitterion + ADP + phosphate <=> NH4(+) + ATP + L-glutamate  (intracellular)
   Genes: EBL_c39360 or EBL_c16980
   KEGG R00253

2. L-Glutamate:NADP+ oxidoreductase (transaminating) (MNXR31609_i), EC 1.4.1.13
   H(+) + 2-oxoglutarate + L-glutamine zwitterion + NADPH <=> NADP(+) + 2 L-glutamate  (intracellular)
   Genes: EBL_c03640 or EBL_c03650 or EBL_c23450 or EBL_c27020
   KEGG R00114

3. L-glutamate:NAD+ oxidoreductase (transaminating) (MNXR31608_i), EC 1.4.1.14
   H(+) + NADH(2-) + 2-oxoglutarate + L-glutamine zwitterion <=> NAD(+) + 2 L-glutamate  (intracellular)
   Genes: EBL_c03640 or EBL_c03650 or EBL_c23450 or EBL_c27020
   KEGG R00093

4. L-Glutamate:NADP+ oxidoreductase (deaminating) (MNXR33333_i), EC 1.4.1.13, 1.4.1.2, 1.4.1.3, 1.4.1.4
   H2O + NADP(+) + L-glutamate <=> H(+) + NH4(+) + 2-oxoglutarate + NADPH  (intracellular)
   Genes: EBL_c23450 or EBL_c03640 or EBL_c03650
   KEGG R00248

5. L-glutamate:NAD+ oxidoreductase (deaminating) (MNXR32818_i), EC 1.4.1.2, 1.4.1.3, 1.4.1.4
   H2O + NAD(+) + L-glutamate <=> H(+) + NADH(2-) + NH4(+) + 2-oxoglutarate  (intracellular)
   Genes: EBL_c23450 or EBL_c03640 or EBL_c03650
   KEGG R00243

6. NIRBD-RXN.c (MNXR55793_i), EC 1.6.6.-, 1.7.1.4
   5 H(+) + 3 NADH(2-) + nitrite <=> NH4(+) + 2 H2O + 3 NAD(+)  (intracellular)
   Genes: EBL_c02480 or EBL_c02490 or EBL_c30820
   KEGG R00787

7. nitrite:NAD+ oxidoreductase (MNXR10236_i), EC 1.17.3.2, 1.7.1.1, 1.7.1.2
   H(+) + NADH(2-) + nitrate <=> nitrite + H2O + NAD(+)  (intracellular)
   Genes: EBL_c18860 or EBL_c18870 or EBL_c18880 or EBL_c18890 or EBL_c19930 or EBL_c19940 or EBL_c19950 or EBL_c19960 or EBL_c21460 or EBL_c21490
   KEGG R00794

8. nitrous-oxide:NAD+ oxidoreductase (MNXR3817_i), EC 1.7.1.14, 1.7.2.5, 1.7.99.7
   H2O + dinitrogen oxide + NAD(+) <=> H(+) + NADH(2-) + 2 nitric oxide  (intracellular)
   Genes: EBL_c06360
   KEGG R02492

9. nitrous-oxide:ferricytochrome-c oxidoreductase (MNXR14561_i), EC 1.7.2.5
   H2O + 2 ferricytochrome c + dinitrogen oxide <=> 2 H(+) + 2 nitric oxide + 2 ferrocytochrome c  (intracellular)
   Genes: EBL_c06360
   KEGG R00294

10. ammonia:ferricytochrome-c oxidoreductase (MNXR16264_i), EC 1.7.2.2
   6 H(+) + nitrite + 6 ferrocytochrome c <=> NH4(+) + 2 H2O + 6 ferricytochrome c  (intracellular)
   Genes: EBL_c30820 or EBL_c02480 or EBL_c02490
   KEGG R05712

11. Nitrite reductase (NAD(P)H) (MNXR55794_i), EC 1.7.1.4
   5 H(+) + nitrite + 3 NADPH <=> NH4(+) + 2 H2O + 3 NADP(+)  (intracellular)
   Genes: EBL_c02480 or EBL_c02490 or EBL_c30820
   KEGG R00789

12. nitrite:NADP+ oxidoreductase (MNXR6576_i), EC 1.7.1.1, 1.7.1.2, 1.7.1.3
   H(+) + nitrate + NADPH <=> nitrite + H2O + NADP(+)  (intracellular)
   Genes: EBL_c18860 or EBL_c18870 or EBL_c18880 or EBL_c18890 or EBL_c19930 or EBL_c19940 or EBL_c19950 or EBL_c19960 or EBL_c21460 or EBL_c21490
   KEGG R00796

13. nitrous-oxide:NADP+ oxidoreductase (MNXR9366_i), EC 1.7.1.14, 1.7.2.5
   H2O + NADP(+) + dinitrogen oxide <=> H(+) + 2 nitric oxide + NADPH  (intracellular)
   Genes: EBL_c06360
   KEGG R09446

14. R09808 (MNXR19022_i), EC 1.7.1.14
   dinitrogen oxide + dinitrogen <=> hydrogen azide + nitric oxide  (intracellular)
   Genes: EBL_c06360
   KEGG R09808

15. R09809 (MNXR19023_i), EC 1.7.1.14
   H2O + dinitrogen oxide <=> NH4(+) + nitric oxide  (intracellular)
   Genes: EBL_c06360
   KEGG R09809

16. Reduced flavodoxin:dinitrogen oxidoreductase (ATP-hydrolysing) (MNXR59798_i), EC 1.19.6.1
   H2O + ATP + 6 a reduced flavodoxin + dinitrogen <=> 2 NH4(+) + 6 an oxidized flavodoxin + ADP + phosphate  (intracellular)
   Genes: EBL_c26900
   KEGG R05186

17. Carbon-dioxide:ammonia ligase (ADP-forming,carbamate-phosphorylating) (MNXR6370_i), EC 6.3.4.16
   3 H(+) + carbamoyl phosphate(2-) + 2 ADP + phosphate <=> CO(2) + NH4(+) + H2O + 2 ATP  (intracellular)
   Genes: EBL_c09270
   KEGG R00149

18. carbonate hydro-lyase (carbon-dioxide-forming) (MNXR2856_i), EC 1.6.5.4, 4.2.1.1
   H(+) + bicarbonate <=> CO(2) + H2O  (intracellular)
   Genes: EBL_c32270
   KEGG R00132, R10092

19. reduced ferredoxin:dinitrogen oxidoreductase (ATP-hydrolysing) (MNXR56267_i), EC 1.18.6.1
   8 H(+) + 8 reduced ferredoxin + 16 H2O + 16 ATP + dinitrogen <=> 2 NH4(+) + 8 oxidized ferredoxin + 16 ADP + 16 phosphate + H2  (intracellular)
   Genes: EBL_c26900
   KEGG R05185

20. nitrite:ferredoxin oxidoreductase (MNXR7602_i), EC 1.7.7.2
   nitrite + 2 oxidized ferredoxin + H2O <=> 2 reduced ferredoxin + nitrate  (intracellular)
   Genes: EBL_c18860 or EBL_c18870 or EBL_c18880 or EBL_c18890 or EBL_c19930 or EBL_c19940 or EBL_c19950 or EBL_c19960 or EBL_c21460 or EBL_c21490
   KEGG R00791

21. Ammonia:ferredoxin oxidoreductase (MNXR56716_i), EC 1.7.7.1
   7 H(+) + nitrite + 6 reduced ferredoxin <=> NH4(+) + 6 oxidized ferredoxin + 2 H2O  (intracellular)
   Genes: EBL_c02480 or EBL_c02490 or EBL_c30820
   KEGG R00790

22. nitrite:acceptor oxidoreductase (MNXR56726_i), EC 1.7.99.4
   nitrite + H2O + an oxidized electron acceptor <=> nitrate + AH2  (intracellular)
   Genes: EBL_c18860 or EBL_c18870 or EBL_c18880 or EBL_c18890 or EBL_c19930 or EBL_c19940 or EBL_c19950 or EBL_c19960 or EBL_c21460 or EBL_c21490
   KEGG R00798

23. ethylnitronate:oxygen 2-oxidoreductase (nitrite-forming) (MNXR59104_i), EC 1.13.12.16
   H(+) + nitrite + H2O + flavin mononucleotide + acetaldehyde <=> FMNH2 + nitroethane + dioxygen  (intracellular)
   Genes: EBL_c27670
   KEGG R00025

24. ATP:carbamate phosphotransferase (MNXR5992_i), EC 2.7.2.2, 6.3.4.16
   ATP + carbamate <=> carbamoyl phosphate(2-) + ADP  (intracellular)
   Genes: EBL_c09270
   KEGG R01395

Genes: EBL_c03640, EBL_c03650, EBL_c23450, EBL_c27020, EBL_c39360, EBL_c16980, EBL_c18860, EBL_c18870, EBL_c18880, EBL_c18890, EBL_c19930, EBL_c19940, EBL_c19950, EBL_c19960, EBL_c21460, EBL_c21490, EBL_c27670, EBL_c30820, EBL_c02480, EBL_c02490, EBL_c32270, EBL_c09270, EBL_c06360, EBL_c26900